One subsystem of Path2Models BMID000000141462, a genome-scale metabolic model of Cellulophaga lytica (strain ATCC 23178 / DSM 7489 / JCM 8516 / NBRC 14961 / NCIMB 1423 / VKM B-1433 / Cy l20): 14 reactions and 20 genes.
The model assigns no subsystems; reactions are grouped by the KEGG pathway of their KEGG reaction, so a group may be only a fragment of its pathway. Arrows are two-way because the pipeline did not curate directions.

1. UDP-N-acetylmuramoyl-L-alanyl-D-glutamyl-meso-2,6-diaminoheptanedioate:D-alanyl-D-alanine ligase(ADP-forming), EC 6.3.2.10, 6.3.2.15
   H(+) + UDP-N-acetylmuramoyl-L-alanyl-D-glutamyl-6-carboxy-L-lysyl-D-alanyl-D-alanine + ADP + phosphate ⇌ UDP-N-acetylmuramoyl-L-alanyl-D-gamma-glutamyl-meso-2,6-diaminoheptanedioate(4-) + ATP + D-alanyl-D-alanine  (intracellular)
   Genes: CELLY_RS10395 or MetaCyc_GHJM_2106_MONOMER
   KEGG R04617

2. D-alanine:D-alanine ligase (ADP-forming), EC 6.3.2.4
   H(+) + D-alanyl-D-alanine + ADP + phosphate ⇌ 2 D-alanine zwitterion + ATP  (intracellular)
   Genes: CELLY_RS02850 or MetaCyc_GHJM_578_MONOMER
   KEGG R01150

3. UDP-N-acetylmuramoyl-L-alanyl-D-glutamyl-L-lysine:alanyl-D-alanine ligase (ADP-forming), EC 6.3.2.10
   H(+) + ADP + UDP-N-acetyl-alpha-D-muramoyl-L-alanyl-gamma-D-glutamyl-L-lysyl-D-alanyl-D-alanine + phosphate ⇌ ATP + D-alanyl-D-alanine + UDP-N-acetylmuramoyl-L-alanyl-D-gamma-glutamyl-L-lysine(3-)  (intracellular)
   Genes: CELLY_RS10395
   KEGG R04573

4. UDP-N-acetylmuramoyl-L-alanyl-D-glutamate:(L)-meso-2,6-diaminoheptanedioate gamma-ligase (ADP-forming), EC 6.3.2.13
   H(+) + UDP-N-acetylmuramoyl-L-alanyl-D-gamma-glutamyl-meso-2,6-diaminoheptanedioate(4-) + ADP + phosphate ⇌ ATP + meso-2,6-diaminopimelic acid dizwitterion + UDP-N-acetylmuramoyl-L-alanyl-D-glutamate(4-)  (intracellular)
   Genes: CELLY_RS10140 or MetaCyc_GHJM_2055_MONOMER
   KEGG R02788

5. UDP-N-acetylmuramoyl-L-alanine:D-glutamate ligase(ADP-forming), EC 6.3.2.9
   H(+) + ADP + phosphate + UDP-N-acetylmuramoyl-L-alanyl-D-glutamate(4-) ⇌ UDP-N-acetylmuramoyl-L-alaninate(3-) + ATP + D-glutamate  (intracellular)
   Genes: murD or MetaCyc_GHJM_2057_MONOMER
   KEGG R02783

6. UDP-N-acetylmuramate:L-alanine ligase (ADP-forming), EC 6.3.2.8
   H(+) + UDP-N-acetylmuramoyl-L-alaninate(3-) + ADP + phosphate ⇌ ATP + L-alanine zwitterion + UDP-N-acetyl-alpha-D-muramate  (intracellular)
   Genes: murC or MetaCyc_GHJM_2060_MONOMER or MetaCyc_GHJM_2161_MONOMER
   KEGG R03193

7. UDP-N-acetylmuramate:NADP+ oxidoreductase, EC 1.1.1.158
   H(+) + NADH(2-) + UDP-N-acetyl-3-O-(1-carboxylatovinyl)-alpha-D-glucosamine ⇌ UDP-N-acetyl-alpha-D-muramate + NAD(+)  (intracellular)
   Genes: murB
   KEGG R03191

8. UDP-N-acetylmuramate:NADP+ oxidoreductase, EC 1.1.1.158
   H(+) + UDP-N-acetyl-3-O-(1-carboxylatovinyl)-alpha-D-glucosamine + NADPH ⇌ NADP(+) + UDP-N-acetyl-alpha-D-muramate  (intracellular)
   Genes: murB or MetaCyc_GHJM_596_MONOMER
   KEGG R03192

9. undecaprenyl-diphosphate phosphohydrolase, EC 3.6.1.27
   H2O + Undecaprenyl diphosphate ⇌ H(+) + ditrans,octacis-undecaprenyl phosphate + phosphate  (intracellular)
   Genes: CELLY_RS04540
   KEGG R05627

10. UDPMurAc(oyl-L-Ala-D-gamma-Glu-L-Lys-D-Ala-D-Ala):undecaprenyl-phosphate phospho-N-acetylmuramoyl-pentapeptide-transferase, EC 2.7.8.13
   undecaprenyldiphosphonato-N-acetylmuramoyl-L-alanyl-D-gamma-glutamyl-L-lysyl-D-alanyl-D-alanine + UMP(2-) ⇌ UDP-N-acetyl-alpha-D-muramoyl-L-alanyl-gamma-D-glutamyl-L-lysyl-D-alanyl-D-alanine + ditrans,octacis-undecaprenyl phosphate  (intracellular)
   Genes: mraY
   KEGG R05629

11. UDP-N-acetylmuramoyl-L-alanyl-gamma-D-glutamyl-meso-2,6-diaminopimeloyl-D-alanyl-D-alanine:undecaprenyl-phosphate phospho-N-acetylmuramoyl-pentapeptide-transferase, EC 2.7.8.13
   UDP-N-acetylmuramoyl-L-alanyl-D-glutamyl-6-carboxy-L-lysyl-D-alanyl-D-alanine + ditrans,octacis-undecaprenyl phosphate ⇌ N-acetylmuramoyl-L-alanyl-D-glutamyl-meso-2,6-diaminopimelyl-D-alanyl-D-alanine-diphosphoundecaprenol + UMP(2-)  (intracellular)
   Genes: mraY or MetaCyc_GHJM_2056_MONOMER
   KEGG R05630

12. UDP-N-acetyl-D-glucosamine:undecaprenyl-diphospho-N-acetylmuramoyl-L-alanyl-gamma-D-glutamyl-meso-2,6-diaminopimeloyl-D-alanyl-D-alanine 4-beta-N-acetylglucosaminlytransferase, EC 2.4.1.227
   H(+) + N-acetylmuramoyl-L-alanyl-D-glutamyl-meso-2,6-diaminopimelyl-D-alanyl-D-alanine-diphosphoundecaprenyl-N-acetylglucosamine + UDP ⇌ N-acetylmuramoyl-L-alanyl-D-glutamyl-meso-2,6-diaminopimelyl-D-alanyl-D-alanine-diphosphoundecaprenol + UDP-N-acetyl-alpha-D-glucosamine(2-)  (intracellular)
   Genes: murG or MetaCyc_GHJM_2059_MONOMER
   KEGG R05032, R06174

13. Phosphoenolpyruvate:UDP-N-acetyl-D-glucosamine 1-carboxyvinyl-transferase, EC 2.5.1.7
   UDP-N-acetyl-alpha-D-glucosamine(2-) + phosphoenolpyruvate ⇌ UDP-N-acetyl-3-O-(1-carboxylatovinyl)-alpha-D-glucosamine + phosphate  (intracellular)
   Genes: murA or MetaCyc_GHJM_3229_MONOMER
   KEGG R00660

14. UDP-N-acetyl-D-glucosamine:N-acetyl-alpha-D-muramyl(oyl-L-Ala-gamma-D-Glu-L-Lys-D-Ala-D-Ala)-diphosphoundecaprenol 4-beta-N-acetylglucosaminlytransferase, EC 2.4.1.227
   H(+) + undecaprenyldiphosphonato-N-acetyl-(N-acetylglucosaminyl)muramoyl-L-alanyl-gamma-D-glutamyl-L-lysyl-D-alanyl-D-alanine + UDP ⇌ undecaprenyldiphosphonato-N-acetylmuramoyl-L-alanyl-D-gamma-glutamyl-L-lysyl-D-alanyl-D-alanine + UDP-N-acetyl-alpha-D-glucosamine(2-)  (intracellular)
   Genes: murG or MetaCyc_GHJM_2059_MONOMER
   KEGG R05662, R06173

Genes: CELLY_RS10395, MetaCyc_GHJM_2106_MONOMER, CELLY_RS10140, MetaCyc_GHJM_2055_MONOMER, murC, MetaCyc_GHJM_2060_MONOMER, MetaCyc_GHJM_2161_MONOMER, murD, MetaCyc_GHJM_2057_MONOMER, CELLY_RS02850, MetaCyc_GHJM_578_MONOMER, murA, MetaCyc_GHJM_3229_MONOMER, murB, MetaCyc_GHJM_596_MONOMER, CELLY_RS04540, murG, MetaCyc_GHJM_2059_MONOMER, mraY, MetaCyc_GHJM_2056_MONOMER

Subsystem: Peptidoglycan biosynthesis